Oxydoreduction balance in an organism or community that the file does not name
Subsystem of iJL197 (jclachance/iJL208), a genome-scale metabolic model of an organism or community that the file does not name. It holds 4 reactions and 3 genes.

reaction | equation | compartment | EC | gene rule | PMID
NOX: NADH oxidase | H+ + NADH + O2 => Hydrogen peroxide + NAD+ | cytosol | 1.6.3.1, 1.6.3.3 | nox | - Closed in the default model.
METSR_R1: L methionine S oxide reductase trdrd | L Methionine S oxide + Reduced thioredoxin => H2O + L-Methionine + Oxidized thioredoxin | cytosol | - | Mfl050 | -
METSR_R2: L methionine S oxide reductase H2O2 | Hydrogen peroxide + L-Methionine => H2O + L Methionine S oxide | cytosol | - | Mfl050 | -
TRDR: thioredoxin reductase (NADPH) | H+ + NADPH + Oxidized thioredoxin => NADP+ + Reduced thioredoxin | cytosol | 1.6.4.5, 1.8.1.9 | Mfl064 | -

Genes: Mfl050, nox, Mfl064